Transport in Symbiobacterium thermophilum IAM 14863
Subsystem of KBase model GCF_000009905.1, a genome-scale metabolic model of Symbiobacterium thermophilum IAM 14863. It holds 50 reactions and 41 genes.
The model file names no subsystems; reactions are grouped by the subsystem or pathway that their identifiers have in BiGG, VMH, KEGG or MetaCyc, so a group may be only a fragment of its pathway.

- H2O [cytosol] + ATP [cytosol] + L-methionine R-oxide [extracellular space] => ADP [cytosol] + Phosphate [cytosol] + H+ [cytosol] + L-methionine R-oxide [cytosol]. L-methionine R-oxide transport via ABC system, encoded by STH_RS01305 and STH_RS01310.
- H2O [cytosol] + ATP [cytosol] + Pb [cytosol] => ADP [cytosol] + Phosphate [cytosol] + H+ [cytosol] + Pb [extracellular space]. Lead (Pb+2) ABC transporter, encoded by STH_RS14300 and STH_RS13020.
- H2O [cytosol] + ATP [cytosol] + L-alanylglycine [extracellular space] => ADP [cytosol] + Phosphate [cytosol] + H+ [cytosol] + L-alanylglycine [cytosol]. oligopeptide-transporting ATPase (EC 3.6.3.23, 3.A.1.5.-), encoded by (STH_RS01575 and STH_RS05665 and STH_RS14040) or STH_RS14045 or STH_RS11535 or STH_RS01560.
- H2O [cytosol] + ATP [cytosol] + ala-L-Thr-L [extracellular space] => ADP [cytosol] + Phosphate [cytosol] + H+ [cytosol] + ala-L-Thr-L [cytosol]. Dipeptide transport via ABC system (ala-thr) (EC 3.A.1.5.-), encoded by (STH_RS01575 and STH_RS14040 and STH_RS05665) or STH_RS14045 or STH_RS11535 or STH_RS01560.
- H2O [cytosol] + ATP [cytosol] + ala-L-glu-L [extracellular space] => ADP [cytosol] + Phosphate [cytosol] + H+ [cytosol] + ala-L-glu-L [cytosol]. Dipeptide transport via ABC system (ala-glu) (EC 3.A.1.5.-), encoded by (STH_RS01575 and STH_RS05665 and STH_RS14040) or STH_RS14045 or STH_RS11535 or STH_RS01560.
- Phosphoenolpyruvate [cytosol] + Salicin [extracellular space] <=> Pyruvate [cytosol] + Salicin-6P [cytosol]. salicin transport via PEP:Pyr PTS, encoded by STH_RS16330.
- H2O [cytosol] + ATP [cytosol] + Cys-Gly [extracellular space] => ADP [cytosol] + Phosphate [cytosol] + H+ [cytosol] + Cys-Gly [cytosol]. oligopeptide-transporting ATPase (EC 3.6.3.23, 3.A.1.5.-), encoded by (STH_RS01575 and STH_RS05665 and STH_RS14040) or STH_RS14045 or STH_RS11535 or STH_RS01560.
- NH3 [extracellular space] <=> NH3 [cytosol]. Ammonia transport via diffusion, encoded by STH_RS01180.
- H2O [cytosol] + ATP [cytosol] + Gly-Met [extracellular space] => ADP [cytosol] + Phosphate [cytosol] + H+ [cytosol] + Gly-Met [cytosol]. oligopeptide-transporting ATPase (EC 3.6.3.23, 3.A.1.5.-), encoded by (STH_RS01575 and STH_RS05665 and STH_RS14040) or STH_RS14045 or STH_RS11535 or STH_RS01560.
- 0.5 O2 [cytosol] + 2.5 H+ [cytosol] + Ubiquinol-8 [cytosol] => H2O [cytosol] + 2.5 H+ [extracellular space] + Ubiquinone-8 [cytosol]. cytochrome oxidase bo3 (ubiquinol-8: 2.5 protons), encoded by (STH_RS03305 and STH_RS08515 and STH_RS03310 and STH_RS08520) or (STH_RS13120 and STH_RS13115 and STH_RS15790).
- H2O [cytosol] + ATP [cytosol] + Choline sulfate [extracellular space] => ADP [cytosol] + Phosphate [cytosol] + H+ [cytosol] + Choline sulfate [cytosol]. Choline ABC transport, encoded by STH_RS13075 or STH_RS13080.
- H2O [cytosol] + ATP [cytosol] + ala-L-asp-L [extracellular space] => ADP [cytosol] + Phosphate [cytosol] + H+ [cytosol] + ala-L-asp-L [cytosol]. oligopeptide-transporting ATPase (EC 3.6.3.23, 3.A.1.5.-), encoded by (STH_RS01575 and STH_RS14040 and STH_RS05665) or STH_RS14045 or STH_RS11535 or STH_RS01560.
- H2O [cytosol] + ATP [cytosol] + Gly-Phe [extracellular space] => ADP [cytosol] + Phosphate [cytosol] + H+ [cytosol] + Gly-Phe [cytosol]. Gly-Phe ABC transporters (EC 3.A.1.5.-), encoded by (STH_RS01575 and STH_RS14040 and STH_RS05665) or STH_RS14045 or STH_RS11535 or STH_RS01560.
- H2O [cytosol] + ATP [cytosol] + Gly-Cys [extracellular space] => ADP [cytosol] + Phosphate [cytosol] + H+ [cytosol] + Gly-Cys [cytosol]. Gly-Cys ABC transporters (EC 3.A.1.5.-), encoded by (STH_RS01575 and STH_RS14040 and STH_RS05665) or STH_RS14045 or STH_RS11535 or STH_RS01560.
- H2O [cytosol] + ATP [cytosol] + Gly-Gln [extracellular space] => ADP [cytosol] + Phosphate [cytosol] + H+ [cytosol] + Gly-Gln [cytosol]. oligopeptide-transporting ATPase (EC 3.6.3.23, 3.A.1.5.-), encoded by (STH_RS01575 and STH_RS05665 and STH_RS14040) or STH_RS14045 or STH_RS11535 or STH_RS01560.
- H+ [extracellular space] + Riboflavin [extracellular space] <=> H+ [cytosol] + Riboflavin [cytosol]. riboflavin transport in via proton symport, encoded by STH_RS03460 and STH_RS13490.
- H2O [cytosol] + ATP [cytosol] + Mg [extracellular space] => ADP [cytosol] + Phosphate [cytosol] + H+ [cytosol] + Mg [cytosol]. Mg2+-importing ATPase (EC 3.6.3.2, 7.2.2.m), no gene assigned.
- L-Malate [extracellular space] + Na+ [extracellular space] <=> L-Malate [cytosol] + Na+ [cytosol]. Na+/malate symporter, encoded by STH_RS13110.
- H+ [extracellular space] + L-Malate [extracellular space] <=> H+ [cytosol] + L-Malate [cytosol]. Maltose permease MAL31 (EC 2.A.56.-.-), encoded by STH_RS13110.
- H2O [cytosol] + ATP [cytosol] + Thyminose [extracellular space] => ADP [cytosol] + Phosphate [cytosol] + H+ [cytosol] + Thyminose [cytosol]. monosaccharide-transporting ATPase (EC 3.6.3.17), encoded by STH_RS04015 and STH_RS04020.
- Arsenate [cytosol] => Arsenate [extracellular space]. Arsenate transporter, encoded by STH_RS04595.
- H2O [cytosol] + ATP [cytosol] + Gly-Tyr [extracellular space] => ADP [cytosol] + Phosphate [cytosol] + H+ [cytosol] + Gly-Tyr [cytosol]. Gly-Try ABC transporters (EC 3.A.1.5.-), encoded by (STH_RS01575 and STH_RS14040 and STH_RS05665) or STH_RS14045 or STH_RS11535 or STH_RS01560.
- H+ [cytosol] + Na+ [extracellular space] <=> H+ [extracellular space] + Na+ [cytosol]. Proton sodium antiport, encoded by STH_RS00710.
- H2O [cytosol] + ATP [cytosol] + L-Methionine S-oxide [extracellular space] => ADP [cytosol] + Phosphate [cytosol] + H+ [cytosol] + L-Methionine S-oxide [cytosol]. L-methionine S-oxide transport via ABC system, encoded by STH_RS01305 and STH_RS01310.
- 2-Oxoglutarate [extracellular space] + H+ [extracellular space] <=> 2-Oxoglutarate [cytosol] + H+ [cytosol]. Transport of a-ketoglutarate, extracellular (EC 2.A.1.6.-), encoded by STH_RS13110.
- H2O [cytosol] + ATP [cytosol] + Ala-Leu [extracellular space] => ADP [cytosol] + Phosphate [cytosol] + H+ [cytosol] + Ala-Leu [cytosol]. oligopeptide-transporting ATPase (EC 3.6.3.23, 3.A.1.5.-), encoded by (STH_RS01575 and STH_RS05665 and STH_RS14040) or STH_RS14045 or STH_RS11535 or STH_RS01560.
- H2O [cytosol] + ATP [cytosol] + Nitrate [extracellular space] => ADP [cytosol] + Phosphate [cytosol] + H+ [cytosol] + Nitrate [cytosol]. nitrate-transporting ATPase (EC 3.6.3.26, 7.3.2.e), encoded by STH_RS08325.
- H2O [cytosol] + ATP [cytosol] + gly-asp-L [extracellular space] => ADP [cytosol] + Phosphate [cytosol] + H+ [cytosol] + gly-asp-L [cytosol]. oligopeptide-transporting ATPase (EC 3.6.3.23), encoded by (STH_RS01575 and STH_RS05665 and STH_RS14040) or STH_RS14045 or STH_RS11535 or STH_RS01560.
- H+ [extracellular space] + HYXN [extracellular space] <=> H+ [cytosol] + HYXN [cytosol]. Hypoxanthine ion-coupled transport, encoded by STH_RS14235.
- H2O [cytosol] + ATP [cytosol] + gly-pro-L [extracellular space] => ADP [cytosol] + Phosphate [cytosol] + H+ [cytosol] + gly-pro-L [cytosol]. Dipeptide transport via ABC system (gly-pro-L) (EC 3.A.1.5.-), encoded by (STH_RS01575 and STH_RS14040 and STH_RS05665) or STH_RS14045 or STH_RS11535 or STH_RS01560.
- Sulfate [extracellular space] + H+ [extracellular space] <=> Sulfate [cytosol] + H+ [cytosol]. sulfate transport in via proton symport (EC 2.A.53.-.-), encoded by STH_RS00185.
- H2O [cytosol] + ATP [cytosol] + D-Ribose [cytosol] => ADP [cytosol] + Phosphate [cytosol] + H+ [cytosol] + D-Ribose [extracellular space]. D-ribose transport out via ABC system (EC 3.A.1.2.-), encoded by STH_RS04015 and STH_RS04020.
- H2O [cytosol] + ATP [cytosol] + Gly-Leu [extracellular space] => ADP [cytosol] + Phosphate [cytosol] + H+ [cytosol] + Gly-Leu [cytosol]. Gly-Leu ABC transporters (EC 3.A.1.5.-), encoded by (STH_RS01575 and STH_RS14040 and STH_RS05665) or STH_RS14045 or STH_RS11535 or STH_RS01560.
- H2O [cytosol] + ATP [cytosol] + BIOT [extracellular space] => ADP [cytosol] + Phosphate [cytosol] + H+ [cytosol] + BIOT [cytosol]. Biotin ABC transporter, encoded by STH_RS07110.
- H2O [cytosol] + ATP [cytosol] + Mn2+ [extracellular space] => ADP [cytosol] + Phosphate [cytosol] + Mn2+ [cytosol] + H+ [cytosol]. ABC-type manganese permease complex (EC 3.6.3.35, 3.A.1.15.-, 7.2.2.c), encoded by STH_RS07605 and STH_RS07610 and STH_RS07595 and STH_RS07600.
- O2 [extracellular space] <=> O2 [cytosol]. O2 transport via diffusion, no gene assigned.
- H2O [cytosol] + ATP [cytosol] + gly-glu-L [extracellular space] => ADP [cytosol] + Phosphate [cytosol] + H+ [cytosol] + gly-glu-L [cytosol]. Dipeptide transport via ABC system (gly-glu), encoded by (STH_RS01575 and STH_RS14040 and STH_RS05665) or STH_RS14045 or STH_RS11535 or STH_RS01560.
- H2O [cytosol] + ATP [cytosol] + Ala-Gln [extracellular space] => ADP [cytosol] + Phosphate [cytosol] + H+ [cytosol] + Ala-Gln [cytosol]. oligopeptide-transporting ATPase (EC 3.6.3.23, 3.A.1.5.-), encoded by (STH_RS01575 and STH_RS14040 and STH_RS05665) or STH_RS14045 or STH_RS11535 or STH_RS01560.
- H+ [extracellular space] + Uracil [extracellular space] <=> H+ [cytosol] + Uracil [cytosol]. Uracil permease (EC 2.A.40.-.-), encoded by STH_RS01165.
- H2O [cytosol] + ATP [cytosol] + met-L-ala-L [extracellular space] => ADP [cytosol] + Phosphate [cytosol] + H+ [cytosol] + met-L-ala-L [cytosol]. Dipeptide transport via ABC system (met-ala) (EC 3.A.1.5.-), encoded by (STH_RS01575 and STH_RS14040 and STH_RS05665) or STH_RS14045 or STH_RS11535 or STH_RS01560.
- H2O [cytosol] + ATP [cytosol] + gly-asn-L [extracellular space] => ADP [cytosol] + Phosphate [cytosol] + H+ [cytosol] + gly-asn-L [cytosol]. Dipeptide transport via ABC system (gly-asn) (EC 3.A.1.5.-), encoded by (STH_RS01575 and STH_RS14040 and STH_RS05665) or STH_RS14045 or STH_RS11535 or STH_RS01560.
- H2O [cytosol] + ATP [cytosol] + Ala-His [extracellular space] => ADP [cytosol] + Phosphate [cytosol] + H+ [cytosol] + Ala-His [cytosol]. oligopeptide-transporting ATPase (EC 3.6.3.23, 3.A.1.5.-), encoded by (STH_RS01575 and STH_RS14040 and STH_RS05665) or STH_RS14045 or STH_RS11535 or STH_RS01560.
- CO2 [extracellular space] <=> CO2 [cytosol]. CO2 transporter via diffusion, no gene assigned.
- 4-Hydroxy-benzylalcohol [cytosol] => 4-Hydroxy-benzylalcohol [extracellular space]. transport of 4-hydroxybenzyl alcohol [extraorganism-cytosol](passive), no gene assigned.
- Cl- [extracellular space] => Cl- [cytosol]. chlorideion transport out via diffusion, no gene assigned.
- Co2+ [extracellular space] => Co2+ [cytosol]. cobalt transport in/out via permease (no H+), no gene assigned.
- H2O [cytosol] + ATP [cytosol] + Cu2+ [extracellular space] => ADP [cytosol] + Phosphate [cytosol] + Cu2+ [cytosol] + H+ [cytosol]. Copper transport via ABC system, encoded by STH_RS14300 and STH_RS13020.
- H2O [cytosol] + ATP [cytosol] + Cu2+ [cytosol] => ADP [cytosol] + Phosphate [cytosol] + Cu2+ [extracellular space] + H+ [cytosol]. Copper-transporting ATPase (EC 3.6.3.-, 3.6.3.4, 3.A.3.-.-), encoded by STH_RS14300 and STH_RS13020.
- 0.5 O2 [cytosol] + 6 H+ [cytosol] + 2 Cytochrome c2+ [cytosol] <=> H2O [cytosol] + 4 H+ [extracellular space] + 2 Cytochrome c3+ [cytosol]. cytochrome-c oxidase (H+/e- = 2) (EC 1.9.3.1), encoded by STH_RS10515 and STH_RS10520 and STH_RS10525.
- H+ [cytosol] + 2 Cytochrome c3+ [cytosol] + mql7 [cytosol] <=> 3 H+ [extracellular space] + 2 Cytochrome c2+ [cytosol] + Menaquinone 7 [cytosol]. cytochrome-c reductase (menaquinol 7: 3 protons) (EC 1.10.2.2), encoded by STH_RS15645.